Path2Models BMID000000142010: Toluene degradation
Organism: Rhizobium etli (strain CIAT 652)
7 reactions and 15 genes.
The model assigns no subsystems; reactions are grouped by the KEGG pathway of their KEGG reaction, so a group may be only a fragment of its pathway. Arrows are two-way because the pipeline did not curate directions.

- H(+) + NADH(2-) + benzaldehyde ⇌ benzyl alcohol + NAD(+) in the intracellular. Aromatic alcohol:NAD+ oxidoreductase (EC 1.1.1.1, 1.1.1.245, 1.1.1.90), encoded by RHECIAT_PB0000141 or RHECIAT_PC0000920 or MetaCyc_GH4T_5552_MONOMER or MetaCyc_GH4T_5338_MONOMER or MetaCyc_GH4T_5546_MONOMER.
- H(+) + NADH(2-) + dioxygen + toluene ⇌ toluene-cis-1,2-dihydrodiol + NAD(+) in the intracellular. toluene,NADH:oxygen oxidoreductase (1,2-hydroxylating) (EC 1.14.12.11), encoded by RHECIAT_CH0001444 or RHECIAT_CH0002771 or RHECIAT_PA0000367 or RHECIAT_PA0000368.
- H2O + 3-Chloro-2-methyldienelactone ⇌ H(+) + 3-chloro-2-methyl-maleylacetate in the intracellular. dienelactone hydrolase (EC 3.1.1.45), encoded by RHECIAT_PA0000292.
- H2O + 2-chloro-5-methyl-dienelactone ⇌ H(+) + 2-chloro-5-methyl-maleylacetate in the intracellular. dienelactone hydrolase (EC 3.1.1.-, 3.1.1.45), encoded by RHECIAT_PA0000292.
- H2O + 3-phenylphenol + NADP(+) ⇌ H(+) + dioxygen + NADPH + toluene in the intracellular. Toluene,NADPH:oxogen oxidoreductase (3-hydroxylating) (EC 1.14.13.-), encoded by RHECIAT_CH0003705.
- H2O + 4-methyl-3-oxoadipate-enol-lactone ⇌ H(+) + 4-methyl-3-oxoadipate in the intracellular. R09226 (EC 3.1.1.-, 3.1.1.24), encoded by MetaCyc_GH4T_5851_MONOMER.
- H2O + (E)-2-benzylidenesuccinyl-CoA(5-) ⇌ 2-carboxymethyl-3-hydroxyphenylpropionyl-CoA in the intracellular. R05599 (EC 4.2.1.-), encoded by MetaCyc_GH4T_632_MONOMER or MetaCyc_GH4T_3191_MONOMER or MetaCyc_GH4T_3192_MONOMER.

Genes: RHECIAT_CH0001444, RHECIAT_CH0002771, RHECIAT_PA0000367, RHECIAT_PA0000368, RHECIAT_PB0000141, RHECIAT_PC0000920, MetaCyc_GH4T_5552_MONOMER, MetaCyc_GH4T_5338_MONOMER, MetaCyc_GH4T_5546_MONOMER, RHECIAT_PA0000292, RHECIAT_CH0003705, MetaCyc_GH4T_5851_MONOMER, MetaCyc_GH4T_632_MONOMER, MetaCyc_GH4T_3191_MONOMER, MetaCyc_GH4T_3192_MONOMER